One subsystem of Subdoligranulum_variabile (ChildrenGutMicrobialGEMs), a genome-scale metabolic model of Subdoligranulum variabile: 3 reactions.

reaction | equation | compartment | EC | gene rule | PMID
Butanoyl-CoA:(acceptor) 2,3-oxidoreductase | H+ + Crotonyl-CoA + NADH -> NAD + Butyryl-CoA | cytosol | 1.3.1.44 | - | -
L-Lysine carboxy-lyase | H+ + L-Lysine -> CO2 + Cadaverine | cytosol | 4.1.1.18 | - | -
6-Amino-2-oxohexanoate cyclation | 2-Oxo-6-aminocaproate -> H+ + H2O + delta1-Piperideine-2-carboxylate | cytosol | - | unknown gene | -

Subsystem: Lysine degradation